Cell Envelope Biosynthesis, Cellulose Metabolism in an organism or community that the file does not name
Subsystem of lane122s000603_bin.2.s (franciscozorrilla/soil_auxo), a genome-scale metabolic model of an organism or community that the file does not name. It holds 3 reactions.
The model file names no subsystems; reactions are grouped by the subsystem or pathway that their identifiers have in BiGG, VMH, KEGG or MetaCyc, so a group may be only a fragment of its pathway.

- H2O [cytosol] + 4 UDPglucose [cytosol] => Cellulose (n=4 repeating units) [periplasm] + 4 H+ [cytosol] + 4 UDP [cytosol]. Cellulose synthase  UDP forming, no gene assigned.
- Cellulose (n=4 repeating units) + H2O => 2 Cellobiose in the periplasm. Endo 1 4 D glucanase cellolose, no gene assigned.
- Cellobiose + H2O => 2 D-Glucose in the periplasm. Beta glucosidase  periplasmic, no gene assigned.